One subsystem of Generic genome-scale metabolic model of Homo sapiens (QuantitativeBiology/ai-hackathon-humangem), a genome-scale metabolic model of Homo sapiens: 20 reactions and 21 genes.

reaction | equation | compartment | EC | gene rule | PMID
H8 Mannosyltransferase, Endoplasmic Reticulum | dolichyl-phosphate-D-mannose + gpi heparan sulfate → dolichyl-phosphate + H+ + Mannosyl-3-(Phosphoethanolaminyl-Mannosyl)-Glucosaminyl-Acylphosphatidylinositol (M4A) | endoplasmic reticulum | 2.4.1.- | PIGZ | 15208306
H8 Mannosyltransferase, Endoplasmic Reticulum | dolichyl-phosphate-D-mannose + gpi heparan sulfate → dolichyl-phosphate + H+ + Mannosyl-3-(Phosphoethanolaminyl-Mannosyl)-Glucosaminyl-Acylphosphatidylinositol (M4A)) | endoplasmic reticulum | 2.4.1.- | PIGZ | 15208306
M4A Transamidase, Endoplasmic Reticulum | glycophosphatidylinositol-(GPI)-anchored-protein-precursor + Mannosyl-3-(Phosphoethanolaminyl-Mannosyl)-Glucosaminyl-Acylphosphatidylinositol (M4A)) → gpi_sig + Mannosyl-3-(Phosphoethanolaminyl-Mannosyl)-Glucosaminyl-Acylphosphatidylinositol-Protein (M4A) | endoplasmic reticulum | 1.4.3.14 | PIGS and PIGU and PIGK and GPAA1 | 10727241, 11483512, 12802054, 15208306, 9356492, 9468317
M4B Phosphoethanolaminyl Transferase, Endoplasmic Reticulum | mem2emgacpail heparan sulfate + PE-LD pool → 1,2-diacylglycerol-LD-PE pool + Mannosyl-3-(Phosphoethanolaminyl-Mannosyl)-Glucosaminyl-Acylphosphatidylinositol (M4A)) | endoplasmic reticulum | - | PIGF and PIGG | 15208306, 15632136
Phosphatidylinositol-3,4-Bisphosphate 4-Phosphatase | H2O + phosphatidylinositol-4,5-bisphosphate ⇌ 1-phosphatidyl-1D-myo-inositol-5-phosphate + Pi | nucleus | 3.1.3.66 | - | 11756679, 7556092, 7567999, 9295334, 9356448
Phosphatidylinositol-3,4,5-Trisphosphate 3-Phosphatase | 1-phosphatidyl-1D-myo-inositol-5-phosphate + H2O → PI pool + Pi | nucleus | 3.1.3.67 | - | 7556092, 9367831
Phosphatidylinositol 3-Kinase | 1-phosphatidyl-1D-myo-inositol-5-phosphate + ATP → ADP + H+ + phosphatidylinositol-3,5-bisphosphate | nucleus | 2.7.1.137 | (PIK3C2A and PIK3C2B) or PIK3C2G | 10358929, 11493657, 9043658, 9211928
1-Phosphatidylinositol 4-Kinase | 1-phosphatidyl-1D-myo-inositol-5-phosphate + ATP → ADP + H+ + phosphatidylinositol-4,5-bisphosphate | Golgi apparatus | 2.7.1.67 | PI4KB or PI4KA | 10358929, 11493657, 7961848, 9211928
Phosphatidylinositol 3-Kinase | 1-phosphatidyl-1D-myo-inositol-5-phosphate + ATP → ADP + H+ + phosphatidylinositol-4,5-bisphosphate | endoplasmic reticulum | 2.7.1.137 | PI4KB or PI4KA | 10358929, 11493657, 9043658, 9211928
1-Phosphatidylinositol-4-Phosphate 5-Kinase | 1-phosphatidyl-1D-myo-inositol-3-phosphate + ATP → ADP + H+ + phosphatidylinositol-3,5-bisphosphate | Golgi apparatus | 2.7.1.68 | PIP5K1B or PIP5K1A or PIP5K1C | 10231032, 10358929, 11493657, 9211928
1-Phosphatidylinositol-4-Phosphate 5-Kinase | ATP + phosphatidylinositol-3,5-bisphosphate → ADP + H+ + phosphatidylinositol-3,4,5-trisphosphate | Golgi apparatus | 2.7.1.68 | PIP5K1B or PIP5K1A or PIP5K1C | 10231032, 10358929, 11493657, 9211928
1-Phosphatidylinositol-4-Phosphate 5-Kinase | 1-phosphatidyl-1D-myo-inositol-3-phosphate + ATP → ADP + H+ + phosphatidylinositol-3,5-bisphosphate | nucleus | 2.7.1.68 | - | 10231032, 10358929, 11493657, 9211928
1-Phosphatidylinositol-4-Phosphate 5-Kinase | 1-phosphatidyl-1D-myo-inositol-3-phosphate + ATP → ADP + H+ + phosphatidylinositol-3,5-bisphosphate | endoplasmic reticulum | 2.7.1.68 | PIP4K2A or PIP4K2C or PIP4K2B | 10231032, 10358929, 11493657, 9211928
1-Phosphatidylinositol-4-Phosphate 5-Kinase | ATP + phosphatidylinositol-3,5-bisphosphate → ADP + H+ + phosphatidylinositol-3,4,5-trisphosphate | endoplasmic reticulum | 2.7.1.68 | PIP4K2A or PIP4K2C or PIP4K2B | 10231032, 10358929, 11493657, 9211928
Phosphatidylinositol-3,4,5-Trisphosphate 3-Phosphatase | H2O + phosphatidylinositol-3,4,5-trisphosphate ⇌ phosphatidylinositol-3,5-bisphosphate + Pi | endoplasmic reticulum | 3.1.3.67 | TPTE2 | 7556092
Phospholipase D | H2O + PI pool → H+ + inositol + phosphatidate-LD-PI pool | cytosol | 3.1.4.4 | PLD2 | 3135804
Phospholipase D | H2O + PI pool → H+ + inositol + phosphatidate-LD-PI pool | Golgi apparatus | 3.1.4.4 | PLD1 | 3135804
Phospholipase D | H2O + PI pool → H+ + inositol + phosphatidate-LD-PI pool | endoplasmic reticulum | 3.1.4.4 | PLD1 | 3135804
Phosphatidylinositol-3,4-Bisphosphate 4-Phosphatase | H2O + phosphatidylinositol-4,5-bisphosphate ⇌ 1-phosphatidyl-1D-myo-inositol-5-phosphate + Pi | mitochondria | 3.1.3.66 | - | 11756679, 7556092, 7567999, 9295334, 9356448
1-Phosphatidylinositol 4-Kinase | 1-phosphatidyl-1D-myo-inositol-5-phosphate + ATP → ADP + H+ + phosphatidylinositol-4,5-bisphosphate | mitochondria | 2.7.1.67 | PI4KB or PI4KA | 10358929, 11493657, 7961848, 9211928

Genes: PIGZ, PIGS, PIGU, PIGK, GPAA1, PIGF, PIGG, PIP5K1B, PIP5K1A, PIP5K1C, PIP4K2A, PIP4K2C, PIP4K2B, PI4KB, PI4KA, PIK3C2A, PIK3C2B, PIK3C2G, TPTE2, PLD2, PLD1

Subsystem: Phosphatidylinositol phosphate metabolism